KBase model GCF_000144625.1: Purine metabolism
Organism: [Clostridium] saccharolyticum WM1
60 reactions and 61 genes.
The model file names no subsystems; reactions are grouped by the subsystem or pathway that their identifiers have in BiGG, VMH, KEGG or MetaCyc, so a group may be only a fragment of its pathway.

1. ATP:AMP phosphotransferase, EC 2.7.4.3
   ATP + AMP + H+ ⇌ 2 ADP  (cytosol)
   Genes: CLOSA_RS18850
   KEGG R00127

2. 1-(5-Phospho-D-ribosyl)-5-amino-4-imidazolecarboxylate carboxy-lyase, EC 4.1.1.21
   H+ + 5'-Phosphoribosyl-4-carboxy-5-aminoimidazole → CO2 + AIR  (cytosol)
   Genes: CLOSA_RS08145 or CLOSA_RS08145
   KEGG R04209

3. 2-(Formamido)-N1-(5-phosphoribosyl)acetamidine cyclo-ligase (ADP-forming), EC 6.3.3.1
   ATP + 5'-Phosphoribosylformylglycinamidine ⇌ ADP + Phosphate + H+ + AIR  (cytosol)
   Genes: CLOSA_RS08150
   KEGG R04208

4. 2'-Deoxyguanosine 5'-monophosphate phosphohydrolase, EC 3.1.3.5
   H2O + dGMP → Phosphate + Deoxyguanosine  (cytosol)
   Genes: CLOSA_RS18065
   KEGG R01968

5. dGTP triphosphohydrolase, EC 3.1.5.1
   H2O + dGTP ⇌ Deoxyguanosine + Triphosphate  (cytosol)
   Genes: CLOSA_RS11070
   KEGG R01856

6. Deoxyguanosine:orthophosphate ribosyltransferase, EC 2.4.2.1, 2.4.2.4
   Phosphate + Deoxyguanosine ⇌ Guanine + deoxyribose-1-phosphate  (cytosol)
   Genes: CLOSA_RS17070 and CLOSA_RS04840 and CLOSA_RS08525
   KEGG R01969

7. guanosine:phosphate alpha-D-ribosyltransferase, EC 2.4.2.1, 2.4.2.15
   Phosphate + Guanosine ⇌ Guanine + Ribose 1-phosphate  (cytosol)
   Genes: CLOSA_RS17070 and CLOSA_RS08525 and CLOSA_RS04840
   KEGG R02147

8. GMP:diphosphate 5-phospho-alpha-D-ribosyltransferase, EC 2.4.2.22, 2.4.2.7, 2.4.2.8
   PRPP + Guanine → PPi + H+ + GMP  (cytosol)
   Genes: CLOSA_RS20400
   KEGG R01229

9. Guanosine 5'-monophosphate phosphohydrolase, EC 3.1.3.5
   H2O + GMP → Phosphate + Guanosine  (cytosol)
   Genes: CLOSA_RS18065
   KEGG R01227

10. Guanosine ribohydrolase, EC 3.2.2.1, 3.2.2.8
   H2O + Guanosine ⇌ D-Ribose + Guanine  (cytosol)
   Genes: CLOSA_RS02550 and CLOSA_RS16425
   KEGG R01677

11. Adenosine ribohydrolase, EC 3.2.2.1, 3.2.2.7, 3.2.2.8
   H2O + Adenosine ⇌ D-Ribose + Adenine  (cytosol)
   Genes: CLOSA_RS02550 and CLOSA_RS16425
   KEGG R01245

12. Xanthosine ribohydrolase, EC 3.2.2.1, 3.2.2.8
   H2O + Xanthosine ⇌ D-Ribose + XAN  (cytosol)
   Genes: CLOSA_RS02550 and CLOSA_RS16425
   KEGG R02143

13. Inosine ribohydrolase, EC 3.2.2.1, 3.2.2.2, 3.2.2.8
   H2O + Inosine ⇌ D-Ribose + HYXN  (cytosol)
   Genes: CLOSA_RS02550 and CLOSA_RS16425
   KEGG R01770

14. IMP:diphosphate phospho-D-ribosyltransferase, EC 2.4.2.8
   PRPP + HYXN → PPi + H+ + IMP  (cytosol)
   Genes: CLOSA_RS20400
   KEGG R01132

15. IMP:L-aspartate ligase (GDP-forming), EC 6.3.4.4
   GTP + L-Aspartate + IMP → Phosphate + GDP + 2 H+ + Adenylosuccinate  (cytosol)
   Genes: CLOSA_RS08015
   KEGG R01135

16. N6-(1,2-dicarboxyethyl)AMP AMP-lyase (fumarate-forming), EC 4.3.2.2
   Adenylosuccinate ⇌ AMP + Fumarate  (cytosol)
   Genes: CLOSA_RS08005 and CLOSA_RS09140
   KEGG R01083

17. 1-(5'-Phosphoribosyl)-5-amino-4-(N-succinocarboxamide)-imidazole AMP-lyase, EC 4.3.2.2
   SAICAR ⇌ H+ + Fumarate + AICAR  (cytosol)
   Genes: CLOSA_RS08005 and CLOSA_RS09140
   KEGG R04559

18. 10-Formyltetrahydrofolate:5'-phosphoribosyl-5-amino-4-imidazolecarboxamide formyltransferase, EC 2.1.2.3
   10-Formyltetrahydrofolate + AICAR ⇌ Tetrahydrofolate + FAICAR  (cytosol)
   Genes: CLOSA_RS11010
   KEGG R04560

19. 10-Formyltetrahydrofolate:5'-phosphoribosylglycinamide formyltransferase, EC 2.1.2.2
   10-Formyltetrahydrofolate + GAR ⇌ H+ + Tetrahydrofolate + N-Formyl-GAR  (cytosol)
   Genes: CLOSA_RS08155
   KEGG R04325

20. 5'-Phosphoribosylformylglycinamide:L-glutamine amido-ligase (ADP-forming), EC 6.3.5.3
   H2O + ATP + L-Glutamine + N-Formyl-GAR → ADP + Phosphate + L-Glutamate + H+ + 5'-Phosphoribosylformylglycinamidine  (cytosol)
   Genes: CLOSA_RS06880
   KEGG R04463

21. IMP 1,2-hydrolase (decyclizing), EC 2.1.2.3, 3.5.4.10
   H2O + IMP ⇌ FAICAR  (cytosol)
   Genes: CLOSA_RS11010
   KEGG R01127

22. Inosine 5'-monophosphate phosphohydrolase, EC 3.1.3.5, 3.1.3.99
   H2O + IMP → Phosphate + Inosine  (cytosol)
   Genes: CLOSA_RS18065
   KEGG R01126

23. inosine:phosphate alpha-D-ribosyltransferase, EC 2.4.2.1, 2.4.2.15
   Phosphate + Inosine ⇌ HYXN + Ribose 1-phosphate  (cytosol)
   Genes: CLOSA_RS04840 and CLOSA_RS08525 and CLOSA_RS17070
   KEGG R01863

24. hypoxanthine:NAD+ oxidoreductase, EC 1.17.1.4
   H2O + NAD + HYXN ⇌ NADH + H+ + XAN  (cytosol)
   Genes: (CLOSA_RS11655 and CLOSA_RS13280 and CLOSA_RS11670 and CLOSA_RS05270 and CLOSA_RS04835 and CLOSA_RS11410) or (CLOSA_RS11405 and CLOSA_RS11665 and CLOSA_RS05275) or (CLOSA_RS05280 and CLOSA_RS11660 and CLOSA_RS11400)
   KEGG R01768

25. xanthine:NAD+ oxidoreductase, EC 1.1.1.204, 1.17.1.4
   H2O + NAD + XAN → NADH + H+ + Urate  (cytosol)
   Genes: CLOSA_RS11405 and CLOSA_RS11400 and CLOSA_RS05280 and CLOSA_RS11655 and CLOSA_RS05270 and CLOSA_RS05275 and CLOSA_RS11670 and CLOSA_RS13280 and CLOSA_RS04835 and CLOSA_RS11410 and CLOSA_RS11660 and CLOSA_RS11665
   KEGG R02103

26. XMP:pyrophosphate phosphoribosyltransferase, EC 2.4.2.22, 2.4.2.8
   PRPP + XAN → PPi + H+ + XMP  (cytosol)
   Genes: CLOSA_RS20400 or CLOSA_RS20515
   KEGG R02142

27. Xanthosine-5'-phosphate:L-glutamine amido-ligase (AMP-forming), EC 6.3.5.2
   H2O + ATP + L-Glutamine + XMP → PPi + AMP + L-Glutamate + 3 H+ + GMP  (cytosol)
   Genes: CLOSA_RS14795
   KEGG R01231

28. ATP:GMP phosphotransferase, EC 2.7.4.8
   ATP + H+ + GMP ⇌ ADP + GDP  (cytosol)
   Genes: CLOSA_RS09855 and CLOSA_RS00150
   KEGG R00332

29. Xanthosine 5'-phosphate phosphohydrolase, EC 3.1.3.5
   H2O + XMP → Phosphate + Xanthosine  (cytosol)
   Genes: CLOSA_RS18065
   KEGG R02719

30. Xanthosine:orthophosphate ribosyltransferase, EC 2.4.2.-, 2.4.2.1
   Phosphate + Xanthosine ⇌ XAN + Ribose 1-phosphate  (cytosol)
   Genes: CLOSA_RS04840 and CLOSA_RS08525 and CLOSA_RS17070
   KEGG R02297

31. Adenosine:phosphate alpha-D-ribosyltransferase, EC 2.4.2.1
   Phosphate + Adenosine ⇌ Adenine + Ribose 1-phosphate  (cytosol)
   Genes: CLOSA_RS17070 and CLOSA_RS08525 and CLOSA_RS04840
   KEGG R01561

32. Adenine aminohydrolase, EC 3.5.4.2
   H2O + H+ + Adenine → NH3 + HYXN  (cytosol)
   Genes: CLOSA_RS17065 and CLOSA_RS20625 and CLOSA_RS15240
   KEGG R01244

33. Deoxyinosine:orthophosphate ribosyltransferase, EC 2.4.2.1, 2.4.2.4
   Phosphate + Deoxyinosine ⇌ HYXN + deoxyribose-1-phosphate  (cytosol)
   Genes: CLOSA_RS04840 and CLOSA_RS08525 and CLOSA_RS17070
   KEGG R02748

34. Deoxyadenosine:orthophosphate ribosyltransferase, EC 2.4.2.1
   Phosphate + Deoxyadenosine ⇌ Adenine + deoxyribose-1-phosphate  (cytosol)
   Genes: CLOSA_RS04840 and CLOSA_RS08525 and CLOSA_RS17070
   KEGG R02557

35. AMP:diphosphate phospho-D-ribosyltransferase, EC 2.4.2.7, 2.4.2.8
   PRPP + Adenine → PPi + AMP + H+  (cytosol)
   Genes: CLOSA_RS18175
   KEGG R00190

36. IMP:NAD+ oxidoreductase, EC 1.1.1.205
   H2O + NAD + IMP ⇌ NADH + H+ + XMP  (cytosol)
   Genes: CLOSA_RS14490 and CLOSA_RS05200
   KEGG R01130

37. Guanine aminohydrolase, EC 3.5.4.3
   H2O + H+ + Guanine → NH3 + XAN  (cytosol)
   Genes: CLOSA_RS13395 and CLOSA_RS05260 and CLOSA_RS08255
   KEGG R01676

38. 2'-Deoxyguanosine 5'-triphosphate:oxydized-thioredoxin 2'-oxidoreductase, EC 1.17.4.2
   GTP + trdrd → H2O + dGTP + trdox  (cytosol)
   Genes: CLOSA_RS14445 and CLOSA_RS12625 and CLOSA_RS11700
   KEGG R02020

39. ATP:dGDP phosphotransferase, EC 2.7.4.6
   ATP + dGDP ⇌ ADP + dGTP  (cytosol)
   Genes: CLOSA_RS05805
   KEGG R01857

40. rxn04457
   5-Hydroxy-2-oxo-4-ureido-2,5-dihydro-1H-imidazole-5-carboxylate → CO2 + (R)-Allantoin  (cytosol)
   KEGG R06605

41. 5-phosphoribosylamine:diphosphate phospho-alpha-D-ribosyltransferase (glutamate-amidating), EC 2.4.2.14
   H2O + L-Glutamine + PRPP → PPi + L-Glutamate + H+ + 5-Phosphoribosylamine  (cytosol)
   Genes: CLOSA_RS08000
   KEGG R01072

42. 5-Phospho-D-ribosylamine:glycine ligase (ADP-forming), EC 6.3.4.13
   ATP + Glycine + 5-Phosphoribosylamine → ADP + Phosphate + H+ + GAR  (cytosol)
   Genes: CLOSA_RS08160
   KEGG R04144

43. ATP:GDP phosphotransferase, EC 2.7.4.6
   ATP + GDP ⇌ ADP + GTP  (cytosol)
   Genes: CLOSA_RS05805
   KEGG R00330

44. Adenosine 5'-monophosphate phosphohydrolase, EC 3.1.3.5
   H2O + AMP → Phosphate + Adenosine  (cytosol)
   Genes: CLOSA_RS18065
   KEGG R00183

45. Adenosine aminohydrolase, EC 3.5.4.4
   H2O + H+ + Adenosine → NH3 + Inosine  (cytosol)
   Genes: CLOSA_RS18095
   KEGG R01560

46. ATP:(d)GMP phosphotransferase, EC 2.7.4.12, 2.7.4.8
   ATP + H+ + dGMP ⇌ ADP + dGDP  (cytosol)
   Genes: CLOSA_RS09855 and CLOSA_RS00150
   KEGG R02090

47. 1-(5-Phosphoribosyl)-5-amino-4-carboxyimidazole:L-aspartate ligase (ADP-forming), EC 6.3.2.6
   ATP + L-Aspartate + 5'-Phosphoribosyl-4-carboxy-5-aminoimidazole → ADP + Phosphate + H+ + SAICAR  (cytosol)
   Genes: CLOSA_RS07995
   KEGG R04591

48. ATP:IDP phosphotransferase, EC 2.7.4.6
   ATP + IDP ⇌ ADP + ITP  (cytosol)
   Genes: CLOSA_RS05805
   KEGG R00722

49. ADPribose ribophosphohydrolase, EC 3.6.1.-, 3.6.1.13, 3.6.1.21
   H2O + ADPribose → AMP + 2 H+ + ribose-5-phosphate  (cytosol)
   Genes: CLOSA_RS18190 and CLOSA_RS03660
   KEGG R01054_C00117xC03736

50. 2'-Deoxyadenosine 5'-diphosphate:oxidized-thioredoxin 2'-oxidoreductase, EC 1.17.4.1
   ADP + trdrd → H2O + dADP + trdox  (cytosol)
   Genes: CLOSA_RS08290 or CLOSA_RS08285
   KEGG R02017

51. ATP:dAMP phosphotransferase, EC 2.7.4.11, 2.7.4.3
   ATP + H+ + dAMP ⇌ ADP + dADP  (cytosol)
   Genes: CLOSA_RS18850
   KEGG R01547

52. ATP:dADP phosphotransferase, EC 2.7.4.6
   ATP + dADP ⇌ ADP + dATP  (cytosol)
   Genes: CLOSA_RS05805
   KEGG R01137

53. ATP:GTP 3'-diphosphotransferase, EC 2.7.6.5
   ATP + GTP ⇌ AMP + 2 H+ + Guanosine 5'-triphosphate,3'-diphosphate  (cytosol)
   Genes: CLOSA_RS18090 or (CLOSA_RS02670 and CLOSA_RS10895 and CLOSA_RS20540)
   KEGG R00429

54. 2',3'-Cyclic AMP 3'-nucleotidohydrolase, EC 3.1.4.16
   H2O + 2',3'-Cyclic AMP → H+ + 3'-AMP  (cytosol)
   Genes: CLOSA_RS01415
   KEGG R03537

55. 2',3'-Cyclic GMP 3'-nucleotidohydrolase, EC 3.1.4.16
   H2O + 2',3'-Cyclic GMP → H+ + Gp  (cytosol)
   Genes: CLOSA_RS01415
   KEGG R05135

56. 2'-Deoxyadenosine 5'-monophosphate phosphohydrolase, EC 3.1.3.5
   H2O + dAMP → Phosphate + Deoxyadenosine  (cytosol)
   Genes: CLOSA_RS18065
   KEGG R02088

57. Deoxyadenosine aminohydrolase, EC 3.5.4.4
   H2O + H+ + Deoxyadenosine → NH3 + Deoxyinosine  (cytosol)
   Genes: CLOSA_RS18095
   KEGG R02556

58. 2'-Deoxyguanosine 5'-diphosphate:oxidized-thioredoxin 2'-oxidoreductase, EC 1.17.4.1
   GDP + trdrd → H2O + dGDP + trdox  (cytosol)
   Genes: CLOSA_RS08290 or CLOSA_RS08285
   KEGG R02019

59. ATP:carbamate phosphotransferase, EC 2.7.2.2
   ATP + CO2 + NH3 ⇌ ADP + 2 H+ + Carbamoylphosphate  (cytosol)
   Genes: CLOSA_RS05305 and CLOSA_RS12700
   KEGG R00150

60. 2'-Deoxyadenosine 5'-triphosphate:oxydized-thioredoxin 2'-oxidoreductase, EC 1.17.4.2
   ATP + trdrd → H2O + dATP + trdox  (cytosol)
   Genes: CLOSA_RS14445 and CLOSA_RS12625 and CLOSA_RS11700
   KEGG R02014

Genes: CLOSA_RS20400, CLOSA_RS04840, CLOSA_RS08525, CLOSA_RS17070, CLOSA_RS08005, CLOSA_RS09140, CLOSA_RS11655, CLOSA_RS13280, CLOSA_RS11670, CLOSA_RS05270, CLOSA_RS04835, CLOSA_RS11410, CLOSA_RS11405, CLOSA_RS11665, CLOSA_RS05275, CLOSA_RS05280, CLOSA_RS11660, CLOSA_RS11400, CLOSA_RS18850, CLOSA_RS17065, CLOSA_RS20625, CLOSA_RS15240, CLOSA_RS18065, CLOSA_RS08145, CLOSA_RS14795, CLOSA_RS14445, CLOSA_RS12625, CLOSA_RS11700, CLOSA_RS02550, CLOSA_RS16425, CLOSA_RS18175, CLOSA_RS08000, CLOSA_RS05805, CLOSA_RS08015, CLOSA_RS11070, CLOSA_RS09855, CLOSA_RS00150, CLOSA_RS07995, CLOSA_RS20515, CLOSA_RS11010, CLOSA_RS18190, CLOSA_RS03660, CLOSA_RS08160, CLOSA_RS08290, CLOSA_RS08285, CLOSA_RS18090, CLOSA_RS02670, CLOSA_RS10895, CLOSA_RS20540, CLOSA_RS08150, CLOSA_RS01415, CLOSA_RS14490, CLOSA_RS05200, CLOSA_RS06880, CLOSA_RS05305, CLOSA_RS12700, CLOSA_RS13395, CLOSA_RS05260, CLOSA_RS08255, CLOSA_RS08155, CLOSA_RS18095